One subsystem of GCA_025147485.1 (dienerlab/2026_strain_course), a genome-scale metabolic model of an organism or community that the file does not name: 4 reactions and 1 gene.

1. AMP:diphosphate phospho-D-ribosyltransferase, EC 2.4.2.7
   PRPP + Adenine => H+ + AMP + PPi  (cytosol)
   Genes: CP102263_1_1030

2. GMP:diphosphate 5-phospho-alpha-D-ribosyltransferase, EC 2.4.2.7
   PRPP + Guanine => H+ + PPi + GMP  (cytosol)
   Genes: CP102263_1_1030

3. 1-(5'-Phosphoribosyl)-5-amino-4-imidazolecarboxamide:pyrophosphate phosphoribosyltransferase, EC 2.4.2.7
   PRPP + 5-Amino-4-imidazolecarboxyamide => H+ + PPi + AICAR  (cytosol)
   Genes: CP102263_1_1030

4. adenine phosphoribosyltransferase, EC 2.4.2.7
   H+ + PPi + AICAR <=> PRPP + C04051  (cytosol)
   Genes: CP102263_1_1030

Subsystem: (aminomethyl)phosphonate degradation